AGORA2 Bacillus cereus TIAC219: Tetrahydrobiopterin metabolism
Organism: Bacillus cereus TIAC219
5 reactions and 8 genes.

1. GTP Cyclohydrolase I (GTPCI), EC 3.5.4.16
   GTP + H2O => 7,8-dihydroneopterin 3-triphosphate(4-) + Formate + H+  (cytosol)
   Genes: 718222.3.2319_1.peg

2. 6-Pyruvoyltetrahydropterin Synthase (PTHPS), EC 4.2.3.12
   7,8-dihydroneopterin 3-triphosphate(4-) => 6-pyruvoyl-5,6,7,8-tetrahydropterin + triphosphate(5-)  (cytosol)
   Genes: WP_000368414.1

3. Tetrahydrobiopterin-4A-Carbinolamine Dehydratase (THBPT4ACAMDASE)
   4a-hydroxytetrahydrobiopterin => 6,7-dihydrobiopterin + H2O  (cytosol)
   Genes: WP_000979537.1 or IAY_RS07610

4. 6, 7-Dihydropteridine Reductase (DHPR), EC 1.5.1.34
   6,7-dihydrobiopterin + H+ + NADH => NAD+ + 5,6,7,8-tetrahydrobiopterin  (cytosol)
   Genes: WP_001170952.1 or IAY_RS02135 or IAY_RS00820 or WP_002082273.1

5. NADPH:6, 7-Dihydropteridine Oxidoreductase Ec:1.5.1.34 (r0398)
   6,7-dihydrobiopterin + H+ + NADPH => NADP+ + 5,6,7,8-tetrahydrobiopterin  (cytosol)
   Genes: WP_002082273.1 or IAY_RS00820 or IAY_RS02135 or WP_001170952.1

Genes: WP_001170952.1, IAY_RS02135, IAY_RS00820, WP_002082273.1, 718222.3.2319_1.peg, WP_000368414.1, WP_000979537.1, IAY_RS07610